One subsystem of AGORA2 Escherichia coli MP021017 2, a genome-scale metabolic model of Escherichia coli MP021017 2, version 2.01: 13 reactions and 23 genes.

1. D-Glutamate hydro-lyase (cyclizing)
   D-Glutamate ⇌ 5-Oxo-D-proline + Water  (cytosol)
   Genes: ECMP0210172_RS15890

2. glutamate racemase, EC 5.1.1.3
   D-Glutamate ⇌ L-glutamate  (cytosol)
   Genes: 1116058.3.4709.peg
   MetaNetX MNXR31606

3. 4-aminobutyrate transaminase, EC 2.6.1.19
   4-Aminobutanoate + 2-Oxoglutarate ⇌ L-glutamate + Succinic semialdehyde  (cytosol)
   Genes: ECMP0210172_RS08160 or ECMP0210172_RS16130
   MetaNetX MNXR30569

4. L-Alanine Transaminase, EC 2.6.1.2
   2-Oxoglutarate + L-alanine ⇌ L-glutamate + Pyruvate  (cytosol)
   Genes: 1116058.3.2740.peg
   Rhea 19456; KEGG R00258; MetaNetX MNXR95698

5. ATP:L-glutamate 1-phosphotransferase
   ATP + L-glutamate + proton ⇌ ADP + L-Glutamyl 1-phosphate  (cytosol)
   Genes: ECMP0210172_RS17630 or WP_000111269.1

6. Glutamine Synthetase, EC 6.3.1.2
   ATP + L-glutamate + Ammonium → ADP + L-glutamine + proton + hydrogenphosphate  (cytosol)
   Genes: 1116058.3.4596_18.peg
   Rhea 16172; KEGG R00253; MetaNetX MNXR100024

7. glutaminase, EC 1.4.1.13, 1.4.7.1, 3.5.1.2, 3.5.1.38, 4.3.3.6, 6.3.4.2, 6.3.5.2, 6.3.5.4, 6.3.5.5
   L-glutamine + Water → L-glutamate + Ammonium  (cytosol)
   Genes: 1116058.3.1864.peg or 1116058.3.718.peg
   Rhea 15892; KEGG R00256; MetaNetX MNXR100030

8. Glutamate Decarboxylase, EC 4.1.1.15
   L-glutamate + proton → 4-Aminobutanoate + Carbon dioxide  (cytosol)
   Genes: (ECMP0210172_RS09210 or WP_001409500.1) or (WP_001633521.1 or WP_001295380.1)
   Rhea 17788; KEGG R00261; MetaNetX MNXR95942

9. glutamate dehydrogenase (NADP), EC 1.4.1.4
   L-glutamate + Water + Nicotinamide adenine dinucleotide phosphate ⇌ 2-Oxoglutarate + proton + Nicotinamide adenine dinucleotide phosphate - reduced + Ammonium  (cytosol)
   Genes: 1116058.3.2154_8.peg
   MetaNetX MNXR82980

10. L-Glutamate:NADP+ oxidoreductase (transaminating), EC 1.4.1.13
   2 L-glutamate + Nicotinamide adenine dinucleotide phosphate ⇌ 2-Oxoglutarate + L-glutamine + proton + Nicotinamide adenine dinucleotide phosphate - reduced  (cytosol)
   Genes: ECMP0210172_RS19440 and (ECMP0210172_RS19445 or ECMP0210172_RS15950)
   MetaNetX MNXR31609

11. glutamate synthase (NADH2), EC 1.4.1.13
   2-Oxoglutarate + L-glutamine + proton + Nicotinamide adenine dinucleotide - reduced → 2 L-glutamate + Nicotinamide adenine dinucleotide  (cytosol)
   Genes: 1116058.3.2926_2.peg or 1116058.3.3449_2.peg or 1116058.3.3870_1.peg or 1116058.3.3871_2.peg
   MetaNetX MNXR31608

12. 1-pyrroline-5-carboxylate dehydrogenase, EC 1.5.1.12
   1-Pyrroline-5-carboxylate + 2 Water + Nicotinamide adenine dinucleotide → L-glutamate + proton + Nicotinamide adenine dinucleotide - reduced  (cytosol)
   Genes: ECMP0210172_RS06565
   MetaNetX MNXR69619

13. 1-pyrroline-5-carboxylate dehydrogenase, EC 1.5.1.12
   L-Glutamate 5-semialdehyde + Water + Nicotinamide adenine dinucleotide → L-glutamate + 2 proton + Nicotinamide adenine dinucleotide - reduced  (cytosol)
   Genes: ECMP0210172_RS06565
   MetaNetX MNXR32297

Genes: ECMP0210172_RS08160, ECMP0210172_RS16130, 1116058.3.2740.peg, ECMP0210172_RS17630, WP_000111269.1, 1116058.3.4596_18.peg, ECMP0210172_RS09210, WP_001409500.1, WP_001633521.1, WP_001295380.1, 1116058.3.2154_8.peg, ECMP0210172_RS15890, 1116058.3.1864.peg, 1116058.3.718.peg, ECMP0210172_RS19440, ECMP0210172_RS19445, ECMP0210172_RS15950, 1116058.3.4709.peg, 1116058.3.2926_2.peg, 1116058.3.3449_2.peg, 1116058.3.3870_1.peg, 1116058.3.3871_2.peg, ECMP0210172_RS06565

Subsystem: Glutamate metabolism